One subsystem of kl2_transposed_filled_constrained (YahyaFarooqi/AntiGEM), a genome-scale metabolic model of Bacillus subtilis subsp. subtilis str. 168: 16 reactions and 15 genes.
The model file names no subsystems; reactions are grouped by the subsystem or pathway that their identifiers have in BiGG, VMH, KEGG or MetaCyc, so a group may be only a fragment of its pathway.

1. Aspartate carbamoyltransferase, EC 2.1.3.2
   L-Aspartate + Carbamoyl phosphate → N-Carbamoyl-L-aspartate + H+ + Phosphate  (cytosol)
   Genes: pyrB

2. Dihydroorotase, EC 3.5.2.3
   N-Carbamoyl-L-aspartate + H+ → (S)-Dihydroorotate + H2O  (cytosol)
   Genes: pyrC

3. Dihydoorotic acid dehydrogenase  irreversible, EC 1.3.99.11
   (S)-Dihydroorotate + O2 → Hydrogen peroxide + Orotate  (cytosol)
   Genes: pyrK and pyrD

4. Orotate phosphoribosyltransferase, EC 2.4.2.10
   Orotate + 5-Phospho-alpha-D-ribose 1-diphosphate → Orotidine 5'-phosphate + Diphosphate  (cytosol)
   Genes: pyrE

5. Orotidine-5'-phosphate decarboxylase, EC 4.1.1.23
   H+ + Orotidine 5'-phosphate → CO2 + UMP  (cytosol)
   Genes: pyrF

6. Glutamine phosphoribosyldiphosphate amidotransferase, EC 2.4.2.14
   L-Glutamine + H2O + 5-Phospho-alpha-D-ribose 1-diphosphate → L-Glutamate + Diphosphate + 5-Phospho-beta-D-ribosylamine  (cytosol)
   Genes: purF

7. Phosphoribosylglycinamide synthase, EC 6.3.4.13
   ATP + Glycine + 5-Phospho-beta-D-ribosylamine → ADP + N1-(5-Phospho-D-ribosyl)glycinamide + H+ + Phosphate  (cytosol)
   Genes: purD

8. Phosphoribosylglycinamide formyltransferase, EC 2.1.2.2
   10-Formyltetrahydrofolate + N1-(5-Phospho-D-ribosyl)glycinamide → N2-Formyl-N1-(5-phospho-D-ribosyl)glycinamide + H+ + 5,6,7,8-Tetrahydrofolate  (cytosol)
   Genes: purN

9. Phosphoribosylaminoimidazolesuccinocarboxamide synthase, EC 6.3.2.6
   5-amino-1-(5-phospho-D-ribosyl)imidazole-4-carboxylate + L-Aspartate + ATP → (S)-2-[5-Amino-1-(5-phospho-D-ribosyl)imidazole-4-carboxamido]succinate + ADP + H+ + Phosphate  (cytosol)
   Genes: purC

10. Adenylosuccinate lyase, EC 4.3.2.2
   (S)-2-[5-Amino-1-(5-phospho-D-ribosyl)imidazole-4-carboxamido]succinate → 5-Amino-1-(5-Phospho-D-ribosyl)imidazole-4-carboxamide + Fumarate  (cytosol)
   Genes: purB

11. Phosphoribosylaminoimidazolecarboxamide formyltransferase, EC 2.1.2.3
   10-Formyltetrahydrofolate + 5-Amino-1-(5-Phospho-D-ribosyl)imidazole-4-carboxamide → 5-Formamido-1-(5-phospho-D-ribosyl)imidazole-4-carboxamide + 5,6,7,8-Tetrahydrofolate  (cytosol)
   Genes: purH

12. IMP cyclohydrolase, EC 2.1.2.3, 3.5.4.10
   5-Formamido-1-(5-phospho-D-ribosyl)imidazole-4-carboxamide → H2O + IMP  (cytosol)
   Genes: purH

13. Adenylosuccinate synthase, EC 6.3.4.4
   L-Aspartate + GTP + IMP → N6-(1,2-Dicarboxyethyl)-AMP + GDP + 2 H+ + Phosphate  (cytosol)
   Genes: purA

14. Adenylsuccinate lyase, EC 4.3.2.2
   N6-(1,2-Dicarboxyethyl)-AMP → AMP + Fumarate  (cytosol)
   Genes: purB

15. IMP dehydrogenase, EC 1.1.1.205
   H2O + IMP + NAD+ → H+ + NADH + Xanthosine 5'-phosphate  (cytosol)
   Genes: guaB

16. GMP synthase, EC 6.3.5.2
   ATP + L-Glutamine + H2O + Xanthosine 5'-phosphate → AMP + L-Glutamate + GMP + 2 H+ + Diphosphate  (cytosol)
   Genes: guaA

Genes: purB, purA, purH, pyrB, pyrC, pyrK, pyrD, purF, purN, guaA, guaB, purD, purC, pyrF, pyrE

Subsystem: Purine and Pyrimidine Biosynthesis